A KEGG organism pathway
Organism: Vibrio cholerae O1 LMA3984-4 (Prokaryotes > Bacteria > other Gammaproteobacteria > Vibrio)
Derived from the reference map by orthology, which does not show that the pathway is active here.

Reactions:
- 3-Oxo-OPC8-CoA => OPC6-CoA. OPC6-CoA + Acetyl-CoA <=> CoA + 3-Oxo-OPC8-CoA (R07891, EC 2.3.1.16). Catalysed by acetyl-CoA acyltransferase: VCLMA_A0902, VCLMA_A2449.
- 3-Oxo-OPC6-CoA => OPC4-CoA. OPC4-CoA + Acetyl-CoA <=> CoA + 3-Oxo-OPC6-CoA (R07895, EC 2.3.1.16). Catalysed by acetyl-CoA acyltransferase: VCLMA_A0902, VCLMA_A2449.
- 3-Oxo-OPC4-CoA => (+)-7-Isojasmonic acid CoA. (+)-7-Isojasmonic acid CoA + Acetyl-CoA <=> CoA + 3-Oxo-OPC4-CoA (R07899, EC 2.3.1.16). Catalysed by acetyl-CoA acyltransferase: VCLMA_A0902, VCLMA_A2449.

Compounds on the reference map, across all species:
Phosphatidylcholine; (9S,13S,15Z)-12-Oxophyto-10,15-dienoate; (9Z,15Z)-(13S)-12,13-Epoxyoctadeca-9,11,15-trienoic acid; (9S,13S,15Z)-12-Oxo-10,11-dihydrophyto-15-enoate; 13(S)-HPOT; (9Z,12Z,15Z)-Octadecatrienoic acid; (-)-Jasmonic acid; 3-Hexenol; Methyl jasmonate; Stearidonic acid; Traumatic acid; Traumatin; 3-Hexenal; 12-Oxo-9(Z)-dodecenoic acid; 13(S)-HOT; (+)-7-Isojasmonic acid; (+)-7-Isomethyljasmonate; Etherolenic acid; Colnelenic acid; 9(S)-HPOT; 9-Oxononanoic acid; 3,6-Nonadienal; 9,10-EOT; 10-OPDA; 9(S)-HOT; OPC8-CoA; trans-2-Enoyl-OPC8-CoA; 3-Oxo-OPC8-CoA; OPC6-CoA; trans-2-Enoyl-OPC6-CoA; 3-Oxo-OPC6-CoA; OPC4-CoA; trans-2-Enoyl-OPC4-CoA; 3-Oxo-OPC4-CoA; (+)-7-Isojasmonic acid CoA; 2(R)-HPOT; 2(R)-HOT; Heptadecatrienal; Norlinolenic acid; Volicitin; 17-Hydroxylinolenic acid; (3Z)-Hex-3-en-1-yl acetate; 9-Hydroxy-12-oxo-10(E),15(Z)-octadecadienoic acid; 9-Hydroxy-12-oxo-15(Z)-octadecenoic acid

This pathway is alpha-Linolenic acid metabolism - Vibrio cholerae O1 LMA3984-4.
KEGG pathway vcl00592
Class: Metabolism > Lipid metabolism
